Purine metabolism - Flagellimonas sp. HMM57
KEGG pathway flg00230
Organism: Flagellimonas sp. HMM57 (Prokaryotes > Bacteria > Bacteroidota > Flagellimonas)
Projected from a reference pathway through KEGG orthologs, so not all of it need apply to this organism.
Class: Metabolism > Nucleotide metabolism

[De novo purine biosynthesis, PRPP + glutamine => IMP (module M00048, complete in this genome)]
Step 1: 5-Phospho-alpha-D-ribose 1-diphosphate + L-Glutamine => 5-Phosphoribosylamine. 5-Phosphoribosylamine + Diphosphate + L-Glutamate <=> L-Glutamine + 5-Phospho-alpha-D-ribose 1-diphosphate + H2O (R01072, EC 2.4.2.14). Catalysed by amidophosphoribosyltransferase: LV716_08565.
Step 2: 5-Phosphoribosylamine => 5'-Phosphoribosylglycinamide. ATP + 5-Phosphoribosylamine + Glycine <=> ADP + Orthophosphate + 5'-Phosphoribosylglycinamide (R04144, EC 6.3.4.13). Catalysed by phosphoribosylamine---glycine ligase: purD (LV716_07435).
Step 3: 5'-Phosphoribosylglycinamide => 5'-Phosphoribosyl-N-formylglycinamide. 10-Formyltetrahydrofolate + 5'-Phosphoribosylglycinamide <=> Tetrahydrofolate + 5'-Phosphoribosyl-N-formylglycinamide (R04325, EC 2.1.2.2). Catalysed by phosphoribosylglycinamide formyltransferase 1: purN (LV716_08580).
Step 4: 5'-Phosphoribosyl-N-formylglycinamide => 2-(Formamido)-N1-(5'-phosphoribosyl)acetamidine. ATP + 5'-Phosphoribosyl-N-formylglycinamide + L-Glutamine + H2O <=> ADP + Orthophosphate + 2-(Formamido)-N1-(5'-phosphoribosyl)acetamidine + L-Glutamate (R04463, EC 6.3.5.3). Catalysed by phosphoribosylformylglycinamidine synthase: purL (LV716_14665).
Step 5: 2-(Formamido)-N1-(5'-phosphoribosyl)acetamidine => Aminoimidazole ribotide. ATP + 2-(Formamido)-N1-(5'-phosphoribosyl)acetamidine <=> ADP + Orthophosphate + Aminoimidazole ribotide (R04208, EC 6.3.3.1). Catalysed by phosphoribosylformylglycinamidine cyclo-ligase: LV716_12575.
Step 6: Aminoimidazole ribotide => 5-Carboxyamino-1-(5-phospho-D-ribosyl)imidazole. ATP + Aminoimidazole ribotide + HCO3- <=> ADP + Orthophosphate + 5-Carboxyamino-1-(5-phospho-D-ribosyl)imidazole (R07404, EC 6.3.4.18). Catalysed by 5-(carboxyamino)imidazole ribonucleotide synthase: LV716_11610.
Step 7: 5-Carboxyamino-1-(5-phospho-D-ribosyl)imidazole <=> 1-(5-Phospho-D-ribosyl)-5-amino-4-imidazolecarboxylate (R07405, EC 5.4.99.18). Catalysed by 5-(carboxyamino)imidazole ribonucleotide mutase: purE (LV716_11605).
Step 8: 1-(5-Phospho-D-ribosyl)-5-amino-4-imidazolecarboxylate <=> 1-(5'-Phosphoribosyl)-5-amino-4-(N-succinocarboxamide)-imidazole. ATP + 1-(5-Phospho-D-ribosyl)-5-amino-4-imidazolecarboxylate + L-Aspartate <=> ADP + Orthophosphate + 1-(5'-Phosphoribosyl)-5-amino-4-(N-succinocarboxamide)-imidazole (R04591, EC 6.3.2.6). Catalysed by phosphoribosylaminoimidazole-succinocarboxamide synthase: LV716_17800.
Step 9: 1-(5'-Phosphoribosyl)-5-amino-4-(N-succinocarboxamide)-imidazole <=> 1-(5'-Phosphoribosyl)-5-amino-4-imidazolecarboxamide. 1-(5'-Phosphoribosyl)-5-amino-4-(N-succinocarboxamide)-imidazole <=> Fumarate + 1-(5'-Phosphoribosyl)-5-amino-4-imidazolecarboxamide (R04559, EC 4.3.2.2). Catalysed by adenylosuccinate lyase: purB (LV716_14890).
Step 10: 1-(5'-Phosphoribosyl)-5-amino-4-imidazolecarboxamide => 1-(5'-Phosphoribosyl)-5-formamido-4-imidazolecarboxamide. 10-Formyltetrahydrofolate + 1-(5'-Phosphoribosyl)-5-amino-4-imidazolecarboxamide <=> Tetrahydrofolate + 1-(5'-Phosphoribosyl)-5-formamido-4-imidazolecarboxamide (R04560, EC 2.1.2.3). Catalysed by phosphoribosylaminoimidazolecarboxamide formyltransferase / IMP cyclohydrolase: purH (LV716_10570).
Step 11: 1-(5'-Phosphoribosyl)-5-formamido-4-imidazolecarboxamide <=> IMP. IMP + H2O <=> 1-(5'-Phosphoribosyl)-5-formamido-4-imidazolecarboxamide (R01127, EC 3.5.4.10). Catalysed by phosphoribosylaminoimidazolecarboxamide formyltransferase / IMP cyclohydrolase: purH.

[Guanine ribonucleotide biosynthesis, IMP => GDP,GTP (module M00050, complete in this genome)]
Step 1: IMP => Xanthosine 5'-phosphate. IMP + NAD+ + H2O <=> Xanthosine 5'-phosphate + NADH + H+ (R01130, EC 1.1.1.205). Catalysed by IMP dehydrogenase: guaB (LV716_12900).
Step 2: Xanthosine 5'-phosphate => GMP. ATP + Xanthosine 5'-phosphate + Ammonia <=> AMP + Diphosphate + GMP (R01230, EC 6.3.5.2). Catalysed by GMP synthase (glutamine-hydrolysing): guaA (LV716_00910). Alternatively: ATP + Xanthosine 5'-phosphate + L-Glutamine + H2O <=> AMP + Diphosphate + GMP + L-Glutamate (R01231, EC 6.3.5.2). Catalysed by GMP synthase (glutamine-hydrolysing): guaA.
Step 3: GMP <=> GDP. ATP + GMP <=> ADP + GDP (R00332, EC 2.7.4.8). Catalysed by guanylate kinase: gmk (LV716_06555).
Step 4: GDP <=> GTP. ATP + GDP <=> ADP + GTP (R00330, EC 2.7.4.6). Catalysed by nucleoside-diphosphate kinase: LV716_13535.

[Adenine ribonucleotide biosynthesis, IMP => ADP,ATP (module M00049, complete in this genome)]
Step 1: IMP => N6-(1,2-Dicarboxyethyl)-AMP. GTP + IMP + L-Aspartate <=> GDP + Orthophosphate + N6-(1,2-Dicarboxyethyl)-AMP (R01135, EC 6.3.4.4). Catalysed by adenylosuccinate synthase: LV716_13470.
Step 2: N6-(1,2-Dicarboxyethyl)-AMP => AMP. N6-(1,2-Dicarboxyethyl)-AMP <=> Fumarate + AMP (R01083, EC 4.3.2.2). Catalysed by adenylosuccinate lyase: purB.
Step 3: AMP <=> ADP. ATP + AMP <=> 2 ADP (R00127, EC 2.7.4.3). Catalysed by adenylate kinase: LV716_11615.
Step 4: ADP <=> ATP. ATP + NDP <=> ADP + Nucleoside triphosphate (R00331, EC 2.7.4.6). Catalysed by nucleoside-diphosphate kinase: LV716_13535.

[Deoxyribonucleotide biosynthesis, ADP/GDP/CDP/UDP => dATP/dGTP/dCTP/dUTP (module M00053, complete in this genome)]
Step 1: ADP => dADP. dADP + Thioredoxin disulfide + H2O <=> Thioredoxin + ADP (R02017, EC 1.17.4.1). Catalysed by ribonucleoside-diphosphate reductase alpha chain: LV716_06625, LV716_08440; ribonucleoside-diphosphate reductase beta chain: LV716_06630, LV716_08445.
Step 2: dADP <=> dATP. ATP + dADP <=> ADP + dATP (R01137, EC 2.7.4.6). Catalysed by nucleoside-diphosphate kinase: LV716_13535.
Step 3: New starting compound: GDP => dGDP. dGDP + Thioredoxin disulfide + H2O <=> GDP + Thioredoxin (R02019, EC 1.17.4.1). Catalysed by ribonucleoside-diphosphate reductase alpha chain: LV716_06625, LV716_08440; ribonucleoside-diphosphate reductase beta chain: LV716_06630, LV716_08445.
Step 4: dGDP <=> dGTP. ATP + dGDP <=> ADP + dGTP (R01857, EC 2.7.4.6). Catalysed by nucleoside-diphosphate kinase: LV716_13535.
Step 5: New starting compound: CDP => dCDP. dCDP + Thioredoxin disulfide + H2O <=> Thioredoxin + CDP (R02024, EC 1.17.4.1). Catalysed by ribonucleoside-diphosphate reductase alpha chain: LV716_06625, LV716_08440; ribonucleoside-diphosphate reductase beta chain: LV716_06630, LV716_08445.
Step 6: dCDP => dCTP. ATP + dCDP <=> ADP + dCTP (R02326, EC 2.7.4.6). Catalysed by nucleoside-diphosphate kinase: LV716_13535.
Step 7: New starting compound: UDP => dUDP. dUDP + Thioredoxin disulfide + H2O <=> Thioredoxin + UDP (R02018, EC 1.17.4.1). Catalysed by ribonucleoside-diphosphate reductase alpha chain: LV716_06625, LV716_08440; ribonucleoside-diphosphate reductase beta chain: LV716_06630, LV716_08445.
Step 8: dUDP => dUTP. ATP + dUDP <=> ADP + dUTP (R02331, EC 2.7.4.6). Catalysed by nucleoside-diphosphate kinase: LV716_13535.

[Guanine ribonucleotide degradation, GMP => Urate (module M00959, partly present)]
Step 1: GMP => Guanosine. GMP + H2O <=> Guanosine + Orthophosphate (R01227, EC 3.1.3.5). Catalysed by 5'-nucleotidase: LV716_15185; 5'/3'-nucleotidase: surE (LV716_10530).
Step 2: Guanosine <=> Guanine. Guanosine + Orthophosphate <=> Guanine + alpha-D-Ribose 1-phosphate (R02147, EC 2.4.2.1). Catalysed by purine-nucleoside phosphorylase: LV716_10415.
Step 3: Guanine => Xanthine. Reaction R01676. No gene is listed for this step.
Step 4: Xanthine => Urate. Reaction R02103 or R02107. No gene is listed for this step.

[Further reactions]
IMP => Inosine. IMP + H2O <=> Inosine + Orthophosphate (R01126, EC 3.1.3.5). Catalysed by 5'-nucleotidase: LV716_15185; 5'/3'-nucleotidase: surE.
AMP => Adenosine. AMP + H2O <=> Adenosine + Orthophosphate (R00183, EC 3.1.3.5). Catalysed by 5'-nucleotidase: LV716_15185; 5'/3'-nucleotidase: surE.
Inosine <=> Hypoxanthine. Inosine + Orthophosphate <=> Hypoxanthine + alpha-D-Ribose 1-phosphate (R01863, EC 2.4.2.1). Catalysed by purine-nucleoside phosphorylase: LV716_10415.
D-Ribose 5-phosphate => 5-Phospho-alpha-D-ribose 1-diphosphate. ATP + D-Ribose 5-phosphate <=> AMP + 5-Phospho-alpha-D-ribose 1-diphosphate (R01049, EC 2.7.6.1). Catalysed by ribose-phosphate pyrophosphokinase: prs (LV716_05180), LV716_05575.
1-(5'-Phosphoribosyl)-5-amino-4-imidazolecarboxamide <=> 5-Amino-4-imidazolecarboxyamide. 1-(5'-Phosphoribosyl)-5-amino-4-imidazolecarboxamide + Diphosphate <=> 5-Amino-4-imidazolecarboxyamide + 5-Phospho-alpha-D-ribose 1-diphosphate (R04378, EC 2.4.2.7). Catalysed by adenine phosphoribosyltransferase: LV716_12545.
Adenine <=> Deoxyadenosine. Deoxyadenosine + Orthophosphate <=> Adenine + 2-Deoxy-D-ribose 1-phosphate (R02557, EC 2.4.2.1). Catalysed by purine-nucleoside phosphorylase: LV716_10415.
Deoxyadenosine => dAMP. ATP + Deoxyadenosine <=> ADP + dAMP (R02089, EC 2.7.1.76). Catalysed by deoxyadenosine/deoxycytidine kinase: LV716_03550.
dAMP <=> dADP. ATP + dAMP <=> ADP + dADP (R01547, EC 2.7.4.3). Catalysed by adenylate kinase: LV716_11615.
dAMP <=> Deoxyadenosine. dAMP + H2O <=> Deoxyadenosine + Orthophosphate (R02088, EC 3.1.3.5). Catalysed by 5'-nucleotidase: LV716_15185; 5'/3'-nucleotidase: surE.
Deoxyinosine <=> Hypoxanthine. Deoxyinosine + Orthophosphate <=> Hypoxanthine + 2-Deoxy-D-ribose 1-phosphate (R02748, EC 2.4.2.1). Catalysed by purine-nucleoside phosphorylase: LV716_10415.
AMP <=> Adenine. AMP + Diphosphate <=> Adenine + 5-Phospho-alpha-D-ribose 1-diphosphate (R00190, EC 2.4.2.7). Catalysed by adenine phosphoribosyltransferase: LV716_12545.
Adenosine <=> Adenine. Adenosine + Orthophosphate <=> Adenine + alpha-D-Ribose 1-phosphate (R01561, EC 2.4.2.1). Catalysed by purine-nucleoside phosphorylase: LV716_10415.
Xanthosine 5'-phosphate => Xanthosine. Xanthosine 5'-phosphate + H2O <=> Xanthosine + Orthophosphate (R02719, EC 3.1.3.5). Catalysed by 5'-nucleotidase: LV716_15185; 5'/3'-nucleotidase: surE.
Xanthosine <=> Xanthine. Xanthosine + Orthophosphate <=> Xanthine + alpha-D-Ribose 1-phosphate (R02297, EC 2.4.2.1). Catalysed by purine-nucleoside phosphorylase: LV716_10415.
ATP => 3',5'-Cyclic AMP. ATP <=> 3',5'-Cyclic AMP + Diphosphate (R00089, EC 4.6.1.1). Catalysed by adenylate cyclase: LV716_08645, LV716_10955, LV716_11160.
ATP => dATP. ATP + Formate <=> dATP + CO2 + H2O (R11634, EC 1.1.98.6). Catalysed by ribonucleoside-triphosphate reductase (formate): nrdD (LV716_16350).
dGTP => dGMP. dGTP + H2O <=> dGMP + Diphosphate (R01855, EC 3.6.1.-). Catalysed by XTP/dITP diphosphohydrolase: LV716_14930.
dGMP <=> Deoxyguanosine. dGMP + H2O <=> Deoxyguanosine + Orthophosphate (R01968, EC 3.1.3.5). Catalysed by 5'-nucleotidase: LV716_15185; 5'/3'-nucleotidase: surE.
dGMP <=> dGDP. ATP + dGMP <=> ADP + dGDP (R02090, EC 2.7.4.8). Catalysed by guanylate kinase: gmk.
N6-Succino-2-amino-2'-deoxyadenylate => dZMP. N6-Succino-2-amino-2'-deoxyadenylate <=> dZMP + Fumarate (R12851, EC 4.3.2.2). Catalysed by adenylosuccinate lyase: purB.
dZMP => dZDP. dZMP + ATP <=> dZDP + ADP (R12852, EC 2.7.4.8). Catalysed by guanylate kinase: gmk.
dZDP => dZTP. dZDP + ATP <=> dZTP + ADP (R12853, EC 2.7.4.6). Catalysed by nucleoside-diphosphate kinase: LV716_13535.
Deoxyguanosine <=> Guanine. Deoxyguanosine + Orthophosphate <=> Guanine + 2-Deoxy-D-ribose 1-phosphate (R01969, EC 2.4.2.1). Catalysed by purine-nucleoside phosphorylase: LV716_10415.
dGTP => Deoxyguanosine. dGTP + H2O <=> Deoxyguanosine + Triphosphate (R01856, EC 3.1.5.1). Catalysed by dGTPase: dgt (LV716_06535).
GTP => Guanosine 3'-diphosphate 5'-triphosphate. ATP + GTP <=> AMP + Guanosine 3'-diphosphate 5'-triphosphate (R00429, EC 2.7.6.5). Catalysed by GTP diphosphokinase / guanosine-3',5'-bis(diphosphate) 3'-diphosphatase: LV716_13480.
Guanosine 3'-diphosphate 5'-triphosphate <=> Guanosine 3',5'-bis(diphosphate). Guanosine 3'-diphosphate 5'-triphosphate + H2O <=> Guanosine 3',5'-bis(diphosphate) + Orthophosphate (R03409, EC 3.6.1.11, 3.6.1.40). Catalysed by exopolyphosphatase / guanosine-5'-triphosphate,3'-diphosphate pyrophosphatase: LV716_00555.
Guanosine 3',5'-bis(diphosphate) <=> GDP. Guanosine 3',5'-bis(diphosphate) + H2O <=> GDP + Diphosphate (R00336, EC 3.1.7.2). Catalysed by GTP diphosphokinase / guanosine-3',5'-bis(diphosphate) 3'-diphosphatase: LV716_13480.
GTP => 3',5'-Cyclic GMP. GTP <=> 3',5'-Cyclic GMP + Diphosphate (R00434, EC 4.6.1.1). Catalysed by adenylate cyclase: LV716_08645, LV716_10955, LV716_11160.
GTP => dGTP. GTP + Formate <=> dGTP + CO2 + H2O (R11633, EC 1.1.98.6). Catalysed by ribonucleoside-triphosphate reductase (formate): nrdD.
IDP <=> ITP. ATP + IDP <=> ADP + ITP (R00722, EC 2.7.4.6). Catalysed by nucleoside-diphosphate kinase: LV716_13535.
ITP => IMP. ITP + H2O <=> IMP + Diphosphate (R00720, EC 3.6.1.66). Catalysed by XTP/dITP diphosphohydrolase: LV716_14930.
alpha-D-Ribose 1-phosphate <=> D-Ribose 5-phosphate (R01057, EC 5.4.2.2). Catalysed by phosphoglucomutase: LV716_14720.
XTP => Xanthosine 5'-phosphate. XTP + H2O <=> Xanthosine 5'-phosphate + Diphosphate (R02720, EC 3.6.1.66). Catalysed by XTP/dITP diphosphohydrolase: LV716_14930.
dIDP <=> dITP. ATP + dIDP <=> ADP + dITP (R03530, EC 2.7.4.6). Catalysed by nucleoside-diphosphate kinase: LV716_13535.
dITP => 2'-Deoxyinosine 5'-phosphate. dITP + H2O <=> 2'-Deoxyinosine 5'-phosphate + Diphosphate (R03531, EC 3.6.1.66). Catalysed by XTP/dITP diphosphohydrolase: LV716_14930.
3'-AMP => Adenosine. 3'-AMP + H2O <=> Adenosine + Orthophosphate (R01562, EC 3.1.3.6). Catalysed by 5'/3'-nucleotidase: surE.
Guanosine 3'-phosphate => Guanosine. Guanosine 3'-phosphate + H2O <=> Guanosine + Orthophosphate (R02148, EC 3.1.3.6). Catalysed by 5'/3'-nucleotidase: surE.
Sulfate => Adenylyl sulfate. ATP + Sulfate <=> Diphosphate + Adenylyl sulfate (R00529, EC 2.7.7.4). Catalysed by sulfate adenylyltransferase subunit 1: LV716_03470; sulfate adenylyltransferase subunit 2: cysD (LV716_03475).

[Modules complete in this genome]
De novo purine biosynthesis, PRPP + glutamine => IMP (M00048)
Adenine ribonucleotide biosynthesis, IMP => ADP,ATP (M00049)
Guanine ribonucleotide biosynthesis, IMP => GDP,GTP (M00050)
Deoxyribonucleotide biosynthesis, ADP/GDP/CDP/UDP => dATP/dGTP/dCTP/dUTP (M00053)
PRPP biosynthesis, ribose-5P => PRPP (M00005)
